Chloroalkane and chloroalkene degradation in Thermobispora bispora (strain ATCC 19993 / DSM 43833 / CBS 139.67 / JCM 10125 / NBRC 14880 / R51)
Subsystem of Path2Models BMID000000141770, a genome-scale metabolic model of Thermobispora bispora (strain ATCC 19993 / DSM 43833 / CBS 139.67 / JCM 10125 / NBRC 14880 / R51). It holds 7 reactions and 5 genes.
The model assigns no subsystems; reactions are grouped by the KEGG pathway of their KEGG reaction, so a group may be only a fragment of its pathway. Arrows are two-way because the pipeline did not curate directions.

1. R05237 (MNXR15975_i), EC 1.2.1.3
   H2O + trans-3-Chloroallyl aldehyde ⇌ 2 H(+) + 3-chloroacrylate  (intracellular)
   Genes: Tbis_2176 or Tbis_2533

2. R05238 (MNXR59811_i), EC 1.2.1.3
   H2O + cis-3-Chloroallyl aldehyde ⇌ 2 H(+) + cis-3-Chloroacrylic acid  (intracellular)
   Genes: Tbis_2176 or Tbis_2533

3. trans-3-Chloro-2-propene-1-ol:NAD+ oxidoreductase (MNXR15972_i), EC 1.1.1.1
   H(+) + NADH(2-) + trans-3-Chloroallyl aldehyde ⇌ 3-chloroprop-2-en-1-ol + NAD(+)  (intracellular)
   Genes: Tbis_2709 or Tbis_2878

4. cis-3-chloro-2-propene-1-ol:NAD+ oxidoreductase (MNXR15973_i), EC 1.1.1.1
   H(+) + NADH(2-) + cis-3-Chloroallyl aldehyde ⇌ cis-3-chloroprop-2-en-1-ol + NAD(+)  (intracellular)
   Genes: Tbis_2709 or Tbis_2878

5. Chloroacetaldehyde:NAD+ oxidoreductase (MNXR16009_i), EC 1.2.1.-, 1.2.1.3
   2 H(+) + NADH(2-) + chloroacetate ⇌ chloroacetaldehyde + H2O + NAD(+)  (intracellular)
   Genes: Tbis_2176 or Tbis_2533

6. toluene dioxygenase (MNXR61047_i), EC 1.14.12.11
   4 H(+) + 3 Cl(-) + glyoxylate + NAD(+) ⇌ H(+) + NADH(2-) + trichloroethene + H2O + dioxygen  (intracellular)
   Genes: Tbis_1970

7. toluene dioxygenase (MNXR61048_i), EC 1.14.12.11
   5 H(+) + 2 formate + 3 Cl(-) + NAD(+) ⇌ H(+) + NADH(2-) + trichloroethene + 2 H2O + dioxygen  (intracellular)
   Genes: Tbis_1970